Thiamine metabolism - Endosymbiont of Rhynchophorus ferrugineus
KEGG pathway eor00730
Organism: Endosymbiont of Rhynchophorus ferrugineus (Prokaryotes > Bacteria > other Gammaproteobacteria > Nardonella)
Genes are placed on KEGG's reference pathway by orthology. The organism may not use every step.
Only part of this genome's gene assignments is listed here.
Class: Metabolism > Metabolism of cofactors and vitamins

Reactions
  Thiamin diphosphate => Thiamin triphosphate. Thiamin diphosphate + ADP <=> Thiamin triphosphate + AMP (R11319, EC 2.7.4.3). Catalysed by adenylate kinase: adk (NARRFE1_01000).
